task4_part1 (Omid-SH/COBRA-toolbox): Reactions with no subsystem
Organism: an organism or community that the file does not name
22 reactions.

1. ALDD19x
   Phenylacetaldehyde + H2O + Nicotinamide adenine dinucleotide → Phenylacetic acid + 2 H+ + Nicotinamide adenine dinucleotide - reduced  (cytosol)

2. DsbC:glutathione thiotransferase (DSBCGT)
   Protein disulfide isomerase II (oxidized) + 2 Reduced glutathione → Protein disulfide isomerase II (reduced) + Oxidized glutathione  (periplasm)

3. DsbD reductase (DSBDR)
   Fused thiol:disulfide interchange protein (oxidized) + Reduced thioredoxin → Fused thiol:disulfide interchange protein (reduced) + Oxidized thioredoxin  (cytosol)

4. DsbG:glutathione thiotransferase (DSBGGT)
   Periplasmic disulfide isomerase/thiol-disulphide oxidase (oxidized) + 2 Reduced glutathione → Periplasmic disulfide isomerase/thiol-disulphide oxidase (reduced) + Oxidized glutathione  (periplasm)

5. Flavodoxin reductase (NADPH) (FLDR), EC 1.19.1.1, 1.19.1.
   Flavodoxin (oxidized) - obsolete + H+ + Nicotinamide adenine dinucleotide phosphate - reduced → Flavodoxin (reduced) - obsolete + Nicotinamide adenine dinucleotide phosphate  (cytosol)

6. Glutaredoxin reductase (GRXR), EC 1.8.4.2
   Glutaredoxin (oxidized) + 2 Reduced glutathione → Glutaredoxin (reduced) + Oxidized glutathione  (cytosol)

7. KAT2
   3-Oxohexanoyl-CoA + Coenzyme A → Acetyl-CoA + Butanoyl-CoA  (cytosol) Closed in the default model.

8. Ec_biomass_iAF1260_WT_59p81M
   0.000223 10-Formyltetrahydrofolate [cytosol] + 0.000223 2-Demethylmenaquinol 8 [cytosol] + 0.000223 5-Methyltetrahydrofolate [cytosol] + 0.000279 Acetyl-CoA [cytosol] + 0.000223 Adenosylcobalamin [cytosol] + 0.4991 ala-L [cytosol] + 0.000223 S-Adenosyl-L-methionine [cytosol] + 0.2874 arg-L [cytosol] + 0.2342 asn-L [cytosol] + 0.2342 asp-L [cytosol] + 59.98 ATP C10H12N5O13P3 [cytosol] + 0.004512 Calcium [cytosol] + 0.000223 Chorismate [cytosol] + 0.004512 Chloride [cytosol] + 0.002944 Cardiolipin (tetrahexadecanoyl, n-C16:0) [periplasm] + 0.00229 Cardiolipin (tetrahexadec-9-enoyl, n-C16:1) [periplasm] + 0.00118 Cardiolipin (tetraoctadec-11-enoyl, n-C18:1) [periplasm] + 0.000168 Coenzyme A [cytosol] + 0.003008 Co2+ [cytosol] + 0.008151 Core oligosaccharide lipid A [extracellular space] + 0.1298 CTP C9H12N3O14P3 [cytosol] + 0.003008 Copper [cytosol] + 0.08899 cys-L [cytosol] + 0.02481 DATP C10H12N5O12P3 [cytosol] + 0.02561 DCTP C9H12N3O13P3 [cytosol] + 0.02561 DGTP C10H12N5O13P3 [cytosol] + 0.02481 DTTP C10H13N2O14P3 [cytosol] + 0.000223 Enterochelin [cytosol] + 0.000223 Flavin adenine dinucleotide oxidized [cytosol] + 0.006767 Fe2+ [cytosol] + 0.006767 Iron (Fe3+) [cytosol] + 0.2557 gln-L [cytosol] + 0.2557 glu-L [cytosol] + 0.5953 Glycine [cytosol] + 0.1542 Glycogen C6H10O5 [cytosol] + 0.000223 Reduced glutathione [cytosol] + 0.2091 GTP C10H12N5O14P3 [cytosol] + 54.613 H2O [cytosol] + 0.000223 Heme O C49H56FeN4O5 [cytosol] + 0.0921 his-L [cytosol] + 0.2823 ile-L [cytosol] + 0.1692 Potassium [cytosol] + 0.4378 leu-L [cytosol] + 0.3334 lys-L [cytosol] + 3.1e-05 Malonyl CoA C24H33N7O19P3S [cytosol] + 0.1493 met-L [cytosol] + 0.007519 Magnesium [cytosol] + 0.000223 5,10-Methylenetetrahydrofolate [cytosol] + 0.003008 Manganese [cytosol] + 0.003008 Molybdate [cytosol] + 0.000223 Menaquinol 8 [cytosol] + 0.001345 Two linked disacharide tripeptide murein units (uncrosslinked, middle of chain) [periplasm] + 0.000605 Two disacharide linked murein units, tripeptide crosslinked tetrapeptide (A2pm->D-ala) (middle of chain) [periplasm] + 0.005381 Two linked disacharide tetrapeptide murein units (uncrosslinked, middle of chain) [periplasm] + 0.005448 Two disacharide linked murein units, tetrapeptide corsslinked tetrapeptide (A2pm->D-ala) (middle of chain) [periplasm] + 0.000673 Three disacharide linked murein units (tetrapeptide crosslinked tetrapeptide (A2pm->D-ala) & tetrapeptide corsslinked tetrapeptide (A2pm->D-ala)) (middle of chain) [periplasm] + 0.001787 Nicotinamide adenine dinucleotide [cytosol] + 4.5e-05 Nicotinamide adenine dinucleotide - reduced [cytosol] + 0.000112 Nicotinamide adenine dinucleotide phosphate [cytosol] + 0.000335 Nicotinamide adenine dinucleotide phosphate - reduced [cytosol] + 0.01128 Ammonium [cytosol] + 0.01237 Phosphatidylethanolamine (dihexadecanoyl, n-C16:0) [cytosol] + 0.0318 Phosphatidylethanolamine (dihexadecanoyl, n-C16:0) [periplasm] + 0.009618 Phosphatidylethanolamine (dihexadec-9enoyl, n-C16:1) [cytosol] + 0.02473 Phosphatidylethanolamine (dihexadec-9enoyl, n-C16:1) [periplasm] + 0.004957 Phosphatidylethanolamine (dioctadec-11-enoyl, n-C18:1) [cytosol] + 0.01275 Phosphatidylethanolamine (dioctadec-11-enoyl, n-C18:1) [periplasm] + 0.005702 Phosphatidylglycerol (dihexadecanoyl, n-C16:0) [cytosol] + 0.004897 Phosphatidylglycerol (dihexadecanoyl, n-C16:0) [periplasm] + 0.004435 Phosphatidylglycerol (dihexadec-9-enoyl, n-C16:1) [cytosol] + 0.003809 Phosphatidylglycerol (dihexadec-9-enoyl, n-C16:1) [periplasm] + 0.002286 Phosphatidylglycerol (dioctadec-11-enoyl, n-C18:1) [cytosol] + 0.001963 Phosphatidylglycerol (dioctadec-11-enoyl, n-C18:1) [periplasm] + 0.18 phe-L [cytosol] + 0.000223 Protoheme C34H30FeN4O4 [cytosol] + 0.2148 pro-L [cytosol] + 0.03327 Putrescine [cytosol] + 0.000223 Pyridoxal 5'-phosphate [cytosol] + 0.000223 Ubiquinol-8 [cytosol] + 0.000223 Riboflavin C17H20N4O6 [cytosol] + 0.2097 ser-L [cytosol] + 0.000223 Siroheme C42H36FeN4O16 [cytosol] + 0.00376 Sulfate [cytosol] + 0.006744 Spermidine [cytosol] + 9.8e-05 Succinyl-CoA [cytosol] + 0.000223 5,6,7,8-Tetrahydrofolate [cytosol] + 0.000223 Thiamine diphosphate [cytosol] + 0.2465 thr-L [cytosol] + 0.05523 trp-L [cytosol] + 0.134 tyr-L [cytosol] + 5.5e-05 Undecaprenyl diphosphate [cytosol] + 0.1401 UTP C9H11N2O15P3 [cytosol] + 0.4119 val-L [cytosol] + 0.003008 Zinc [cytosol] → 59.81 ADP C10H12N5O10P2 [cytosol] + 59.81 H+ [cytosol] + 58.8062 Phosphate [cytosol] + 0.7498 Diphosphate [cytosol]

9. KAT3
   3-Oxooctanoyl-CoA + Coenzyme A → Acetyl-CoA + Hexanoyl-CoA (n-C6:0CoA)  (cytosol) Closed in the default model.

10. KAT4
   3-Oxodecanoyl-CoA + Coenzyme A → Acetyl-CoA + Octanoyl-CoA (n-C8:0CoA)  (cytosol) Closed in the default model.

11. KAT5
   3-Oxododecanoyl-CoA + Coenzyme A → Acetyl-CoA + Decanoyl-CoA (n-C10:0CoA)  (cytosol) Closed in the default model.

12. KAT6
   3-Oxotetradecanoyl-CoA + Coenzyme A → Acetyl-CoA + Dodecanoyl-CoA (n-C12:0CoA)  (cytosol) Closed in the default model.

13. KAT7
   3-Oxohexadecanoyl-CoA + Coenzyme A → Acetyl-CoA + Tetradecanoyl-CoA (n-C14:0CoA)  (cytosol) Closed in the default model.

14. KAT8
   3oodcoa + Coenzyme A → Acetyl-CoA + Palmitoyl-CoA (n-C16:0CoA)  (cytosol) Closed in the default model.

15. L-LACD2
   lac-L + Ubiquinone-8 → Pyruvate + Ubiquinol-8  (cytosol) Closed in the default model.

16. L-LACD3
   lac-L + Menaquinone 8 → Menaquinol 8 + Pyruvate  (cytosol) Closed in the default model.

17. ODECOAI
   Octadecenoyl-CoA (n-C18:1CoA) → Trans-Octadec-2-enoyl-CoA  (cytosol)

18. Phosphonate hydrogenase (periplasm) (PPTHpp)
   Phosphonate + H2O → Hydrogen + Phosphate  (periplasm)

19. Superoxide dismutase (SPODMpp), EC 1.15.1.1
   2 H+ + 2 Superoxide anion → Hydrogen peroxide + O2  (periplasm)

20. TDECOAI
   Tetradecenoyl-CoA (n-C14:1CoA) → Trans-Tetradec-2-enoyl-CoA  (cytosol)

21. VPAMT
   3-Methyl-2-oxobutanoate + ala-L → Pyruvate + val-L  (cytosol)

22. Ec_biomass_iAF1260_core_59p81M
   0.000223 10-Formyltetrahydrofolate [cytosol] + 0.000223 2-Octaprenyl-6-hydroxyphenol [cytosol] + 0.5137 ala-L [cytosol] + 0.000223 S-Adenosyl-L-methionine [cytosol] + 0.2958 arg-L [cytosol] + 0.2411 asn-L [cytosol] + 0.2411 asp-L [cytosol] + 59.984 ATP C10H12N5O13P3 [cytosol] + 0.004737 Calcium [cytosol] + 0.004737 Chloride [cytosol] + 0.000576 Coenzyme A [cytosol] + 0.003158 Co2+ [cytosol] + 0.1335 CTP C9H12N3O14P3 [cytosol] + 0.003158 Copper [cytosol] + 0.09158 cys-L [cytosol] + 0.02617 DATP C10H12N5O12P3 [cytosol] + 0.02702 DCTP C9H12N3O13P3 [cytosol] + 0.02702 DGTP C10H12N5O13P3 [cytosol] + 0.02617 DTTP C10H13N2O14P3 [cytosol] + 0.000223 Flavin adenine dinucleotide oxidized [cytosol] + 0.007106 Fe2+ [cytosol] + 0.007106 Iron (Fe3+) [cytosol] + 0.2632 gln-L [cytosol] + 0.2632 glu-L [cytosol] + 0.6126 Glycine [cytosol] + 0.2151 GTP C10H12N5O14P3 [cytosol] + 54.462 H2O [cytosol] + 0.09474 his-L [cytosol] + 0.2905 ile-L [cytosol] + 0.1776 Potassium [cytosol] + 0.01945 KDO(2)-lipid IV(A) [extracellular space] + 0.4505 leu-L [cytosol] + 0.3432 lys-L [cytosol] + 0.1537 met-L [cytosol] + 0.007895 Magnesium [cytosol] + 0.000223 5,10-Methylenetetrahydrofolate [cytosol] + 0.003158 Manganese [cytosol] + 0.003158 Molybdate [cytosol] + 0.01389 Two disacharide linked murein units, pentapeptide crosslinked tetrapeptide (A2pm->D-ala) (middle of chain) [periplasm] + 0.001831 Nicotinamide adenine dinucleotide [cytosol] + 0.000447 Nicotinamide adenine dinucleotide phosphate [cytosol] + 0.011843 Ammonium [cytosol] + 0.02233 Phosphatidylethanolamine (dihexadecanoyl, n-C16:0) [cytosol] + 0.04148 Phosphatidylethanolamine (dihexadecanoyl, n-C16:0) [periplasm] + 0.02632 Phosphatidylethanolamine (dihexadec-9enoyl, n-C16:1) [cytosol] + 0.04889 Phosphatidylethanolamine (dihexadec-9enoyl, n-C16:1) [periplasm] + 0.1759 phe-L [cytosol] + 0.000223 Protoheme C34H30FeN4O4 [cytosol] + 0.2211 pro-L [cytosol] + 0.000223 Pyridoxal 5'-phosphate [cytosol] + 0.000223 Riboflavin C17H20N4O6 [cytosol] + 0.2158 ser-L [cytosol] + 0.000223 Siroheme C42H36FeN4O16 [cytosol] + 0.003948 Sulfate [cytosol] + 0.000223 5,6,7,8-Tetrahydrofolate [cytosol] + 0.000223 Thiamine diphosphate [cytosol] + 0.2537 thr-L [cytosol] + 0.05684 trp-L [cytosol] + 0.1379 tyr-L [cytosol] + 5.5e-05 Undecaprenyl diphosphate [cytosol] + 0.1441 UTP C9H11N2O15P3 [cytosol] + 0.4232 val-L [cytosol] + 0.003158 Zinc [cytosol] → 59.81 ADP C10H12N5O10P2 [cytosol] + 59.81 H+ [cytosol] + 59.806 Phosphate [cytosol] + 0.7739 Diphosphate [cytosol] Closed in the default model.